One subsystem of AGORA2 Escherichia coli DEC4C, a genome-scale metabolic model of Escherichia coli DEC4C, version 2.01: 12 reactions and 21 genes.

1. Alanyl Aminopeptidase (Cys-Gly), EC 3.4.11.1, 3.4.11.2, 3.4.11.23, 3.4.13.-, 3.4.13.18
   L-cysteinylglycine + H2O -> L-cysteine + Glycine  (cytosol)
   Genes: (WP_001018194.1 or BC28_RS24820) or BC28_RS01650 or BC28_RS11410 or BC28_RS20865 or (BC28_RS21405 or BC28_RS21400) or (BC28_RS21400 or BC28_RS01420 or BC28_RS21405)

2. Gamma-Glutamylcysteine Synthetase, EC 6.3.2.2
   ATP + L-cysteine + L-glutamate -> ADP + gamma-L-Glutamyl-L-cysteine + H+ + phosphate  (cytosol)
   Genes: WP_000611787.1 or BC28_RS10180

3. Glutathione Synthetase, EC 6.3.2.3
   ATP + gamma-L-Glutamyl-L-cysteine + Glycine -> ADP + Reduced glutathione + H+ + phosphate  (cytosol)
   Genes: WP_000593272.1 or BC28_RS08880

4. Glutathione: 15-HPETE oxidoreductase
   15(S)-HPETE(1-) + 2 Reduced glutathione <-> Oxidized glutathione + H2O + (15S)-15-Hydroxy-5,8,11-cis-13-trans-eicosatetraenoate  (cytosol)
   Genes: WP_001154193.1 or BC28_RS15105

5. glutathione disulfide reductase, EC 1.8.1.7
   2 Reduced glutathione + NADP+ <-> Oxidized glutathione + H+ + NADPH  (cytosol)
   Genes: BC28_RS06425

6. Glutathione Peroxidase, EC 1.11.1.9
   2 Reduced glutathione + Hydrogen peroxide -> Oxidized glutathione + 2 H2O  (cytosol)
   Genes: (WP_001154193.1 or BC28_RS15105) or (WP_001154193.1 or BC28_RS15105)

7. Glutathione:poly(4-glutamyl-cysteinyl)glycine 4-glutamylcysteinyltransferase
   (gamma-Glutamylcysteine)n-glycine + Reduced glutathione <-> [Glu(-Cys)]n+1-Gly + Glycine  (cytosol)
   Genes: WP_000595064.1

8. 5-Oxoproline Amidohydrolase (ATP-Hydrolysing) (Ir), EC 3.5.2.9
   5-oxoprolinate + ATP + 2 H2O -> ADP + L-glutamate + H+ + phosphate  (cytosol)
   Genes: BC28_RS08920 or WP_000105566.1

9. (5-Glutamyl)-peptide:amino-acid 5-glutamyltransferase, EC 2.3.2.2
   L-3-Cyanoalanine + L-glutamate + H+ <-> gamma-Glutamyl-beta-cyanoalanine + H2O  (cytosol)
   Genes: BC28_RS06805

10. (5-Glutamyl)-peptide:amino-acid 5-glutamyltransferase, EC 2.3.2.2
   L-3-Cyanoalanine + L-glutamate + 2 H+ -> gamma-Glutamyl-3-aminopropiononitrile + CO2 + H2O  (cytosol)
   Genes: BC28_RS06805

11. Gamma-glutamyltransferase, EC 2.3.2.2
   L-cysteinylglycine + L-glutamate -> Reduced glutathione + H2O  (cytosol)
   Genes: BC28_RS06805

12. trypanothione:hydroperoxide oxidoreductase
   N1,N8-Bis(glutathionyl)spermidine + Hydroperoxide <-> H2O + ROH + Trypanothione disulfide  (cytosol)
   Genes: WP_000152320.1 or WP_001068682.1

Genes: BC28_RS06805, WP_001018194.1, BC28_RS24820, BC28_RS01650, BC28_RS11410, BC28_RS20865, BC28_RS21405, BC28_RS21400, BC28_RS01420, WP_000611787.1, BC28_RS10180, WP_001154193.1, BC28_RS15105, BC28_RS06425, WP_000593272.1, BC28_RS08880, BC28_RS08920, WP_000105566.1, WP_000595064.1, WP_000152320.1, WP_001068682.1

Subsystem: Glutathione metabolism